A KEGG organism pathway
Organism: Micromonospora maris (Prokaryotes > Bacteria > Actinomycetota > Micromonospora) (part 3 of 9)
The steps and any description are KEGG's general ones. This genome's genes are matched to them by orthology.

## Reaction sequence 38
3. (S)-1-Pyrroline-5-carboxylate <=> L-Proline. L-Proline + NAD+ <=> (S)-1-Pyrroline-5-carboxylate + NADH + H+ (R01248, EC 1.5.1.2). Catalysed by pyrroline-5-carboxylate reductase: VAB18032_27041. Alternatively: L-Proline + NADP+ <=> (S)-1-Pyrroline-5-carboxylate + NADPH + H+ (R01251, EC 1.5.1.2). Catalysed by pyrroline-5-carboxylate reductase: VAB18032_27041.
4. L-Proline <=> (S)-1-Pyrroline-5-carboxylate. L-Proline + Quinone <=> (S)-1-Pyrroline-5-carboxylate + Hydroquinone (R01253, EC 1.5.5.2). Catalysed by proline dehydrogenase: VAB18032_01850, VAB18032_03300.

## Reaction sequence 39
1. Dimethylallyl diphosphate + Isopentenyl diphosphate <=> Geranyl diphosphate. Dimethylallyl diphosphate + Isopentenyl diphosphate <=> Diphosphate + Geranyl diphosphate (R01658, EC 2.5.1.1). Catalysed by geranylgeranyl diphosphate synthase, type I: VAB18032_05470, VAB18032_26971, VAB18032_28066.
2. Geranyl diphosphate + Isopentenyl diphosphate <=> trans,trans-Farnesyl diphosphate. Geranyl diphosphate + Isopentenyl diphosphate <=> Diphosphate + trans,trans-Farnesyl diphosphate (R02003, EC 2.5.1.10). Catalysed by geranylgeranyl diphosphate synthase, type I: VAB18032_05470, VAB18032_26971, VAB18032_28066.
3. trans,trans-Farnesyl diphosphate + Isopentenyl diphosphate <=> Geranylgeranyl diphosphate. trans,trans-Farnesyl diphosphate + Isopentenyl diphosphate <=> Diphosphate + Geranylgeranyl diphosphate (R02061, EC 2.5.1.29). Catalysed by geranylgeranyl diphosphate synthase, type I: VAB18032_05470, VAB18032_26971, VAB18032_28066.

## Reaction sequence 40
1. L-Glutamate <=> L-Glutamyl 5-phosphate. ATP + L-Glutamate <=> ADP + L-Glutamyl 5-phosphate (R00239, EC 2.7.2.11). Catalysed by glutamate 5-kinase: VAB18032_01395.
2. L-Glutamyl 5-phosphate <=> L-Glutamate 5-semialdehyde. L-Glutamate 5-semialdehyde + Orthophosphate + NADP+ <=> L-Glutamyl 5-phosphate + NADPH + H+ (R03313, EC 1.2.1.41). Catalysed by glutamate-5-semialdehyde dehydrogenase: proA (VAB18032_01400).
3. L-Glutamate 5-semialdehyde <=> (S)-1-Pyrroline-5-carboxylate. L-Glutamate 5-semialdehyde <=> (S)-1-Pyrroline-5-carboxylate + H2O (R03314). Non-enzymatic.
4. (S)-1-Pyrroline-5-carboxylate <=> L-Proline. Reaction R01251 (VAB18032_27041), as in step 3 of reaction sequence 38.

## Reaction sequence 41
1. Pyruvate + Thiamin diphosphate => 2-(alpha-Hydroxyethyl)thiamine diphosphate. Pyruvate + Thiamin diphosphate <=> 2-(alpha-Hydroxyethyl)thiamine diphosphate + CO2 (R00014, EC 1.2.4.1, 2.2.1.6). Catalysed by pyruvate dehydrogenase E1 component: VAB18032_11110, aceE (VAB18032_27731); acetolactate synthase I/II/III large subunit: VAB18032_11195, VAB18032_17840, VAB18032_20640, VAB18032_22255; acetolactate synthase I/III small subunit: ilvH.
2. 2-(alpha-Hydroxyethyl)thiamine diphosphate + Enzyme N6-(lipoyl)lysine <=> [Dihydrolipoyllysine-residue acetyltransferase] S-acetyldihydrolipoyllysine + Thiamin diphosphate (R03270, EC 1.2.4.1). Catalysed by pyruvate dehydrogenase E1 component: VAB18032_11110, aceE.
3. [Dihydrolipoyllysine-residue acetyltransferase] S-acetyldihydrolipoyllysine => Acetyl-CoA + Enzyme N6-(dihydrolipoyl)lysine. Acetyl-CoA + Enzyme N6-(dihydrolipoyl)lysine <=> CoA + [Dihydrolipoyllysine-residue acetyltransferase] S-acetyldihydrolipoyllysine (R02569, EC 2.3.1.12). Catalysed by pyruvate dehydrogenase E2 component (dihydrolipoyllysine-residue acetyltransferase): VAB18032_27396.
  Alternative to steps 1-3: Pyruvate <=> Acetyl-CoA. Pyruvate + CoA + NAD+ <=> Acetyl-CoA + CO2 + NADH + H+ (R00209, EC 1.2.1.104). Catalysed by pyruvate dehydrogenase E1 component: VAB18032_11110, aceE; dihydrolipoyl dehydrogenase: VAB18032_27391; pyruvate dehydrogenase E2 component (dihydrolipoyllysine-residue acetyltransferase): VAB18032_27396. Alternatively: 2 Reduced ferredoxin + Acetyl-CoA + CO2 + 2 H+ <=> 2 Oxidized ferredoxin + Pyruvate + CoA (R01196, EC 1.2.7.11). Catalysed by 2-oxoglutarate/2-oxoacid ferredoxin oxidoreductase subunit alpha: VAB18032_08040; 2-oxoglutarate/2-oxoacid ferredoxin oxidoreductase subunit beta: VAB18032_08035.
4. Enzyme N6-(dihydrolipoyl)lysine <=> Enzyme N6-(lipoyl)lysine. Reaction R07618 (VAB18032_27391), as in step 6 of reaction sequence 1.

## Reaction sequence 42
1. Phosphatidate <=> CDP-diacylglycerol. CTP + Phosphatidate <=> Diphosphate + CDP-diacylglycerol (R01799, EC 2.7.7.41). Catalysed by phosphatidate cytidylyltransferase: VAB18032_11685.
2. CDP-diacylglycerol <=> Phosphatidylserine. CDP-diacylglycerol + L-Serine <=> CMP + Phosphatidylserine (R01800, EC 2.7.8.8). Catalysed by CDP-diacylglycerol---serine O-phosphatidyltransferase: VAB18032_00650.
3. Phosphatidylserine <=> Phosphatidylethanolamine. Phosphatidylserine <=> Phosphatidylethanolamine + CO2 (R02055, EC 4.1.1.65). Catalysed by phosphatidylserine decarboxylase: VAB18032_00645.

## Reaction sequence 43
1. Malonyl-CoA <=> 6-Methylsalicylate. Acetyl-CoA + 3 Malonyl-CoA + NADPH + H+ <=> 6-Methylsalicylate + 4 CoA + 3 CO2 + NADP+ + H2O (R07253, EC 2.3.1.165). Catalysed by 6-methylsalicylic acid synthase: VAB18032_24830.
2. 6-Methylsalicylate <=> 6-Methylsalicylyl-CoA. ATP + 6-Methylsalicylate + CoA <=> AMP + Diphosphate + 6-Methylsalicylyl-CoA (R11370, EC 6.2.1.-). Catalysed by CoA ligase: VAB18032_24835.
3. 6-Methylsalicylyl-CoA <=> 3,6-Dimethylsalicylyl-CoA. S-Adenosyl-L-methionine + 6-Methylsalicylyl-CoA <=> S-Adenosyl-L-homocysteine + 3,6-Dimethylsalicylyl-CoA (R11371, EC 2.1.1.-). Catalysed by methyltransferase: VAB18032_24825.

## Reaction sequence 44
1. D-Fructose 6-phosphate <=> D-Mannose 6-phosphate. D-Mannose 6-phosphate <=> D-Fructose 6-phosphate (R00772, EC 5.3.1.8). Catalysed by mannose-6-phosphate isomerase: VAB18032_09675; glucose/mannose-6-phosphate isomerase: VAB18032_09665.
2. D-Mannose 6-phosphate <=> D-Mannose 1-phosphate (R01818, EC 5.4.2.8). Catalysed by phosphomannomutase: VAB18032_08750, VAB18032_09655.
3. D-Mannose 1-phosphate <=> GDP-mannose. GTP + D-Mannose 1-phosphate <=> Diphosphate + GDP-mannose (R00885, EC 2.7.7.13). Catalysed by mannose-1-phosphate guanylyltransferase: VAB18032_09445.

## Reaction sequence 45 (genes listed for only part of it)
1. Putrescine <=> N-Acetylputrescine. Reaction R01156. No gene is listed for this step.
2. N-Acetylputrescine <=> N4-Acetylaminobutanal. N-Acetylputrescine + H2O + Oxygen <=> N4-Acetylaminobutanal + Ammonia + Hydrogen peroxide (R04025, EC 1.4.3.4). Catalysed by monoamine oxidase: VAB18032_21410.
3. N4-Acetylaminobutanal <=> 4-Acetamidobutanoate. N4-Acetylaminobutanal + NAD+ + H2O <=> 4-Acetamidobutanoate + NADH + H+ (R05050, EC 1.2.1.3). Catalysed by aldehyde dehydrogenase (NAD+): VAB18032_06945, VAB18032_08730, VAB18032_17735.
4. 4-Acetamidobutanoate <=> 4-Aminobutanoate. Reaction R01987. No gene is listed for this step.

## Reaction sequence 46
1. Acetyl-CoA <=> Acetyl phosphate. Acetyl-CoA + Orthophosphate <=> CoA + Acetyl phosphate (R00230, EC 2.3.1.8). Catalysed by phosphate acetyltransferase: VAB18032_29971.
2. Acetyl phosphate <=> Acetate. ATP + Acetate <=> ADP + Acetyl phosphate (R00315, EC 2.7.2.1). Catalysed by acetate kinase: VAB18032_29976.

## Reaction sequence 47 (genes listed for only part of it)
1. Palmitoyl-CoA <=> trans-Hexadec-2-enoyl-CoA. Palmitoyl-CoA + FAD <=> trans-Hexadec-2-enoyl-CoA + FADH2 (R01279, EC 1.3.3.6, 1.3.8.7). Catalysed by acyl-CoA oxidase: VAB18032_15120; acyl-CoA dehydrogenase: VAB18032_12950, VAB18032_17675, VAB18032_17750, VAB18032_24965.
2. trans-Hexadec-2-enoyl-CoA <=> (S)-3-Hydroxyhexadecanoyl-CoA. (S)-3-Hydroxyhexadecanoyl-CoA <=> trans-Hexadec-2-enoyl-CoA + H2O (R04738, EC 4.2.1.17). Catalysed by enoyl-CoA hydratase: VAB18032_10990.
3. (S)-3-Hydroxyhexadecanoyl-CoA <=> 3-Oxopalmitoyl-CoA. Reaction R04737. No gene is listed for this step.
4. 3-Oxopalmitoyl-CoA <=> Tetradecanoyl-CoA + Acetyl-CoA. Tetradecanoyl-CoA + Acetyl-CoA <=> CoA + 3-Oxopalmitoyl-CoA (R03991, EC 2.3.1.16). Catalysed by acetyl-CoA acyltransferase: VAB18032_07130, VAB18032_03885, VAB18032_12715.
5. Tetradecanoyl-CoA <=> trans-Tetradec-2-enoyl-CoA. Tetradecanoyl-CoA + FAD <=> trans-Tetradec-2-enoyl-CoA + FADH2 (R03990, EC 1.3.3.6, 1.3.8.7). Catalysed by acyl-CoA oxidase: VAB18032_15120; acyl-CoA dehydrogenase: VAB18032_12950, VAB18032_17675, VAB18032_17750, VAB18032_24965.
6. trans-Tetradec-2-enoyl-CoA <=> (S)-3-Hydroxytetradecanoyl-CoA. (S)-3-Hydroxytetradecanoyl-CoA <=> trans-Tetradec-2-enoyl-CoA + H2O (R04740, EC 4.2.1.17). Catalysed by enoyl-CoA hydratase: VAB18032_10990.
7. (S)-3-Hydroxytetradecanoyl-CoA <=> 3-Oxotetradecanoyl-CoA. Reaction R04739. No gene is listed for this step.
8. 3-Oxotetradecanoyl-CoA <=> Lauroyl-CoA + Acetyl-CoA. Lauroyl-CoA + Acetyl-CoA <=> CoA + 3-Oxotetradecanoyl-CoA (R03858, EC 2.3.1.16). Catalysed by acetyl-CoA acyltransferase: VAB18032_07130, VAB18032_03885, VAB18032_12715.
9. Lauroyl-CoA <=> 2-trans-Dodecenoyl-CoA. Lauroyl-CoA + FAD <=> 2-trans-Dodecenoyl-CoA + FADH2 (R03857, EC 1.3.3.6, 1.3.8.7). Catalysed by acyl-CoA oxidase: VAB18032_15120; acyl-CoA dehydrogenase: VAB18032_12950, VAB18032_17675, VAB18032_17750, VAB18032_24965.
10. 2-trans-Dodecenoyl-CoA <=> (S)-3-Hydroxydodecanoyl-CoA. (S)-3-Hydroxydodecanoyl-CoA <=> 2-trans-Dodecenoyl-CoA + H2O (R04170, EC 4.2.1.17). Catalysed by enoyl-CoA hydratase: VAB18032_10990.
11. (S)-3-Hydroxydodecanoyl-CoA <=> 3-Oxododecanoyl-CoA. Reaction R04741. No gene is listed for this step.
12. 3-Oxododecanoyl-CoA <=> Decanoyl-CoA + Acetyl-CoA. Decanoyl-CoA + Acetyl-CoA <=> CoA + 3-Oxododecanoyl-CoA (R04742, EC 2.3.1.16). Catalysed by acetyl-CoA acyltransferase: VAB18032_07130, VAB18032_03885, VAB18032_12715.
13. Decanoyl-CoA <=> trans-Dec-2-enoyl-CoA. Decanoyl-CoA + FAD <=> trans-Dec-2-enoyl-CoA + FADH2 (R04754, EC 1.3.3.6, 1.3.8.7). Catalysed by acyl-CoA oxidase: VAB18032_15120; acyl-CoA dehydrogenase: VAB18032_12950, VAB18032_17675, VAB18032_17750, VAB18032_24965.
14. trans-Dec-2-enoyl-CoA <=> (S)-Hydroxydecanoyl-CoA. (S)-Hydroxydecanoyl-CoA <=> trans-Dec-2-enoyl-CoA + H2O (R04744, EC 4.2.1.17). Catalysed by enoyl-CoA hydratase: VAB18032_10990.
15. (S)-Hydroxydecanoyl-CoA <=> 3-Oxodecanoyl-CoA. Reaction R04743. No gene is listed for this step.
16. 3-Oxodecanoyl-CoA <=> Octanoyl-CoA + Acetyl-CoA. Octanoyl-CoA + Acetyl-CoA <=> CoA + 3-Oxodecanoyl-CoA (R03778, EC 2.3.1.16). Catalysed by acetyl-CoA acyltransferase: VAB18032_07130, VAB18032_03885, VAB18032_12715.
17. Octanoyl-CoA <=> trans-Oct-2-enoyl-CoA. Octanoyl-CoA + FAD <=> trans-Oct-2-enoyl-CoA + FADH2 (R03777, EC 1.3.3.6, 1.3.8.7). Catalysed by acyl-CoA oxidase: VAB18032_15120; acyl-CoA dehydrogenase: VAB18032_12950, VAB18032_17675, VAB18032_17750, VAB18032_24965.
18. trans-Oct-2-enoyl-CoA <=> (S)-3-Hydroxyoctanoyl-CoA. (S)-3-Hydroxyoctanoyl-CoA <=> trans-Oct-2-enoyl-CoA + H2O (R04746, EC 4.2.1.17). Catalysed by enoyl-CoA hydratase: VAB18032_10990.
19. (S)-3-Hydroxyoctanoyl-CoA <=> 3-Oxooctanoyl-CoA. Reaction R04745. No gene is listed for this step.
20. 3-Oxooctanoyl-CoA <=> Hexanoyl-CoA + Acetyl-CoA. Hexanoyl-CoA + Acetyl-CoA <=> CoA + 3-Oxooctanoyl-CoA (R04747, EC 2.3.1.16). Catalysed by acetyl-CoA acyltransferase: VAB18032_07130, VAB18032_03885, VAB18032_12715.
21. Hexanoyl-CoA <=> trans-Hex-2-enoyl-CoA. Hexanoyl-CoA + FAD <=> trans-Hex-2-enoyl-CoA + FADH2 (R04751, EC 1.3.3.6, 1.3.8.7). Catalysed by acyl-CoA oxidase: VAB18032_15120; acyl-CoA dehydrogenase: VAB18032_12950, VAB18032_17675, VAB18032_17750, VAB18032_24965.
22. trans-Hex-2-enoyl-CoA <=> (S)-Hydroxyhexanoyl-CoA. (S)-Hydroxyhexanoyl-CoA <=> trans-Hex-2-enoyl-CoA + H2O (R04749, EC 4.2.1.17). Catalysed by enoyl-CoA hydratase: VAB18032_10990.
23. (S)-Hydroxyhexanoyl-CoA <=> 3-Oxohexanoyl-CoA. Reaction R04748. No gene is listed for this step.
24. 3-Oxohexanoyl-CoA <=> Butanoyl-CoA + Acetyl-CoA. Acetyl-CoA + Butanoyl-CoA <=> CoA + 3-Oxohexanoyl-CoA (R01177, EC 2.3.1.16, 2.3.1.9). Catalysed by acetyl-CoA C-acetyltransferase: VAB18032_05315, VAB18032_07130, VAB18032_09275, VAB18032_29421; acetyl-CoA acyltransferase: VAB18032_07130, VAB18032_03885, VAB18032_12715.
25. Butanoyl-CoA <=> Crotonoyl-CoA. Butanoyl-CoA + FAD <=> FADH2 + Crotonoyl-CoA (R01175, EC 1.3.3.6, 1.3.8.7). Catalysed by acyl-CoA oxidase: VAB18032_15120; acyl-CoA dehydrogenase: VAB18032_12950, VAB18032_17675, VAB18032_17750, VAB18032_24965.
26. Crotonoyl-CoA <=> (S)-3-Hydroxybutanoyl-CoA. (S)-3-Hydroxybutanoyl-CoA <=> Crotonoyl-CoA + H2O (R03026, EC 4.2.1.17). Catalysed by enoyl-CoA hydratase: VAB18032_10990.
27. (S)-3-Hydroxybutanoyl-CoA <=> Acetoacetyl-CoA. Reaction R01975. No gene is listed for this step.
28. Acetoacetyl-CoA <=> Acetyl-CoA. 2 Acetyl-CoA <=> CoA + Acetoacetyl-CoA (R00238, EC 2.3.1.16, 2.3.1.9). Catalysed by acetyl-CoA C-acetyltransferase: VAB18032_05315, VAB18032_07130, VAB18032_09275, VAB18032_29421; acetyl-CoA acyltransferase: VAB18032_07130, VAB18032_03885, VAB18032_12715.

## Reaction sequence 48 (genes listed for only part of it)
1. Acetyl-CoA <=> Pyruvate. Reaction R01196 (VAB18032_08040, VAB18032_08035), as in the alternative to steps 1-3 of reaction sequence 41.
2. Pyruvate <=> Phosphoenolpyruvate. ATP + Pyruvate + Orthophosphate <=> AMP + Phosphoenolpyruvate + Diphosphate (R00206, EC 2.7.9.1). Catalysed by pyruvate, orthophosphate dikinase: VAB18032_28166.
3. Phosphoenolpyruvate <=> Oxaloacetate. Orthophosphate + Oxaloacetate <=> H2O + Phosphoenolpyruvate + CO2 (R00345, EC 4.1.1.31). Catalysed by phosphoenolpyruvate carboxylase: VAB18032_09140.
4. Oxaloacetate <=> (S)-Malate. Reaction R00342 (VAB18032_00480), as in step 10 of reaction sequence 1.
5. (S)-Malate <=> Fumarate. Reaction R01082 (VAB18032_02525, fumC), as in step 9 of reaction sequence 1.
6. Fumarate <=> Succinate. Reaction R02164 (sdhA, VAB18032_00360, VAB18032_14035, VAB18032_14045), as in step 8 of reaction sequence 1.
7. Succinate <=> Succinyl-CoA. Reaction R00405 (VAB18032_00560, sucC), as in step 7 of reaction sequence 1.
8. Succinyl-CoA <=> 2-Oxoglutarate. Reaction R01197 (VAB18032_08040, VAB18032_08035), as in the alternative to steps 4-5 of reaction sequence 1.
9. 2-Oxoglutarate <=> Isocitrate. Reaction R00267 (VAB18032_00465), as in step 3 of reaction sequence 1.
10. Isocitrate <=> cis-Aconitate. Reaction R01900 (VAB18032_25780), as in step 2 of reaction sequence 1.
11. cis-Aconitate <=> Citrate. Reaction R01325 (VAB18032_25780), as in step 2 of reaction sequence 1.
12. Citrate <=> (3S)-Citryl-CoA. Reaction R01322. No gene is listed for this step.
13. (3S)-Citryl-CoA <=> Oxaloacetate + Acetyl-CoA. Reaction R00354. No gene is listed for this step.

## Reaction sequence 49 (genes listed for only part of it)
1. GTP <=> Formamidopyrimidine nucleoside triphosphate. GTP + H2O <=> Formamidopyrimidine nucleoside triphosphate (R00428, EC 3.5.4.16). Catalysed by GTP cyclohydrolase IA: VAB18032_02855.
2. Formamidopyrimidine nucleoside triphosphate <=> 2,5-Diaminopyrimidine nucleoside triphosphate. Formamidopyrimidine nucleoside triphosphate + H2O <=> 2,5-Diaminopyrimidine nucleoside triphosphate + Formate (R05046, EC 3.5.4.16). Catalysed by GTP cyclohydrolase IA: VAB18032_02855.
3. 2,5-Diaminopyrimidine nucleoside triphosphate <=> 2,5-Diamino-6-(5'-triphosphoryl-3',4'-trihydroxy-2'-oxopentyl)-amino-4-oxopyrimidine (R05048, EC 3.5.4.16). Catalysed by GTP cyclohydrolase IA: VAB18032_02855.
4. 2,5-Diamino-6-(5'-triphosphoryl-3',4'-trihydroxy-2'-oxopentyl)-amino-4-oxopyrimidine <=> 7,8-Dihydroneopterin 3'-triphosphate. 7,8-Dihydroneopterin 3'-triphosphate + H2O <=> 2,5-Diamino-6-(5'-triphosphoryl-3',4'-trihydroxy-2'-oxopentyl)-amino-4-oxopyrimidine (R04639, EC 3.5.4.16). Catalysed by GTP cyclohydrolase IA: VAB18032_02855.
5. 7,8-Dihydroneopterin 3'-triphosphate <=> Dihydroneopterin phosphate. Reaction R04638. No gene is listed for this step.
6. Dihydroneopterin phosphate <=> 7,8-Dihydroneopterin. Reaction R04621. No gene is listed for this step.
7. 7,8-Dihydroneopterin <=> 6-(Hydroxymethyl)-7,8-dihydropterin. 7,8-Dihydroneopterin <=> Glycolaldehyde + 6-(Hydroxymethyl)-7,8-dihydropterin (R03504, EC 4.1.2.25). Catalysed by 7,8-dihydroneopterin aldolase/epimerase/oxygenase: VAB18032_02795.
8. 6-(Hydroxymethyl)-7,8-dihydropterin <=> 6-Hydroxymethyl-7,8-dihydropterin diphosphate. ATP + 6-(Hydroxymethyl)-7,8-dihydropterin <=> AMP + 6-Hydroxymethyl-7,8-dihydropterin diphosphate (R03503, EC 2.7.6.3). Catalysed by 2-amino-4-hydroxy-6-hydroxymethyldihydropteridine diphosphokinase: VAB18032_02790.
9. From the product of step 7: 6-(Hydroxymethyl)-7,8-dihydropterin <=> Dihydropteroate. 6-(Hydroxymethyl)-7,8-dihydropterin + 4-Aminobenzoate <=> Dihydropteroate + H2O (R03066, EC 2.5.1.15). Catalysed by dihydropteroate synthase: VAB18032_02800, VAB18032_08050.
10. From the product of step 8: 6-Hydroxymethyl-7,8-dihydropterin diphosphate <=> Dihydropteroate. 6-Hydroxymethyl-7,8-dihydropterin diphosphate + 4-Aminobenzoate <=> Diphosphate + Dihydropteroate (R03067, EC 2.5.1.15). Catalysed by dihydropteroate synthase: VAB18032_02800, VAB18032_08050.
11. Dihydropteroate <=> Dihydrofolate. ATP + Dihydropteroate + L-Glutamate <=> ADP + Orthophosphate + Dihydrofolate (R02237, EC 6.3.2.12, 6.3.2.17). Catalysed by dihydrofolate synthase / folylpolyglutamate synthase: VAB18032_28576.
12. Dihydrofolate <=> Tetrahydrofolate. Reaction R00936 or R00939. No gene is listed for this step.

## Reaction sequence 50 (genes listed for only part of it)
1. 5-Phospho-alpha-D-ribose 1-diphosphate <=> 1-(5-Phospho-D-ribosyl)-ATP. 1-(5-Phospho-D-ribosyl)-ATP + Diphosphate <=> ATP + 5-Phospho-alpha-D-ribose 1-diphosphate (R01071, EC 2.4.2.17). Catalysed by ATP phosphoribosyltransferase: hisG (VAB18032_15145).
2. 1-(5-Phospho-D-ribosyl)-ATP <=> Phosphoribosyl-AMP. 1-(5-Phospho-D-ribosyl)-ATP + H2O <=> Phosphoribosyl-AMP + Diphosphate (R04035, EC 3.6.1.31). Catalysed by phosphoribosyl-ATP pyrophosphohydrolase: hisE (VAB18032_15140).
3. Phosphoribosyl-AMP <=> 5-(5-Phospho-D-ribosylaminoformimino)-1-(5-phosphoribosyl)-imidazole-4-carboxamide. Reaction R04037. No gene is listed for this step.
4. 5-(5-Phospho-D-ribosylaminoformimino)-1-(5-phosphoribosyl)-imidazole-4-carboxamide <=> N-(5'-Phospho-D-1'-ribulosylformimino)-5-amino-1-(5''-phospho-D-ribosyl)-4-imidazolecarboxamide (R04640, EC 5.3.1.16). Catalysed by phosphoribosyl isomerase A: VAB18032_26686.
5. N-(5'-Phospho-D-1'-ribulosylformimino)-5-amino-1-(5''-phospho-D-ribosyl)-4-imidazolecarboxamide <=> D-erythro-1-(Imidazol-4-yl)glycerol 3-phosphate. N-(5'-Phospho-D-1'-ribulosylformimino)-5-amino-1-(5''-phospho-D-ribosyl)-4-imidazolecarboxamide + L-Glutamine <=> D-erythro-1-(Imidazol-4-yl)glycerol 3-phosphate + 1-(5'-Phosphoribosyl)-5-amino-4-imidazolecarboxamide + L-Glutamate (R04558, EC 4.3.2.10). Catalysed by imidazole glycerol-phosphate synthase subunit HisF: VAB18032_26681; imidazole glycerol-phosphate synthase subunit HisH: hisH (VAB18032_26696).
6. D-erythro-1-(Imidazol-4-yl)glycerol 3-phosphate <=> 3-(Imidazol-4-yl)-2-oxopropyl phosphate. D-erythro-1-(Imidazol-4-yl)glycerol 3-phosphate <=> 3-(Imidazol-4-yl)-2-oxopropyl phosphate + H2O (R03457, EC 4.2.1.19). Catalysed by imidazoleglycerol-phosphate dehydratase: hisB (VAB18032_26706).
7. 3-(Imidazol-4-yl)-2-oxopropyl phosphate <=> L-Histidinol phosphate. L-Histidinol phosphate + 2-Oxoglutarate <=> 3-(Imidazol-4-yl)-2-oxopropyl phosphate + L-Glutamate (R03243, EC 2.6.1.9). Catalysed by histidinol-phosphate aminotransferase: VAB18032_02565, VAB18032_26711, VAB18032_28861.
8. L-Histidinol phosphate <=> L-Histidinol. L-Histidinol phosphate + H2O <=> L-Histidinol + Orthophosphate (R03013, EC 3.1.3.15). Catalysed by histidinol-phosphatase: VAB18032_00050.
9. L-Histidinol <=> L-Histidinal. L-Histidinol + NAD+ <=> L-Histidinal + NADH + H+ (R03012, EC 1.1.1.23). Catalysed by histidinol dehydrogenase: hisD (VAB18032_26716).
10. L-Histidinal <=> L-Histidine. L-Histidinal + H2O + NAD+ <=> L-Histidine + NADH + H+ (R01163, EC 1.1.1.23). Catalysed by histidinol dehydrogenase: hisD.

## Reaction sequence 51 (genes listed for only part of it)
1. L-Aspartate <=> 4-Phospho-L-aspartate. Reaction R00480 (VAB18032_03170), as in step 1 of reaction sequence 6.
2. 4-Phospho-L-aspartate <=> L-Aspartate 4-semialdehyde. Reaction R02291 (VAB18032_03165, VAB18032_29131), as in step 2 of reaction sequence 6.
3. L-Aspartate 4-semialdehyde <=> L-Homoserine. Reaction R01773 (VAB18032_29701), as in step 3 of reaction sequence 15. Alternatively: Reaction R01775 (VAB18032_29701), as in step 3 of reaction sequence 15.
4. L-Homoserine <=> O-Succinyl-L-homoserine. Succinyl-CoA + L-Homoserine <=> CoA + O-Succinyl-L-homoserine (R01777, EC 2.3.1.46). Catalysed by homoserine O-acetyltransferase/O-succinyltransferase: VAB18032_08335.
5. O-Succinyl-L-homoserine <=> L-Cystathionine. O-Succinyl-L-homoserine + L-Cysteine <=> L-Cystathionine + Succinate (R03260, EC 2.5.1.48). Catalysed by cystathionine gamma-synthase: VAB18032_09340.
6. From the product of step 3: L-Homoserine <=> O-Phospho-L-homoserine. Reaction R01771 (VAB18032_29676), as in step 4 of reaction sequence 15.
7. O-Phospho-L-homoserine <=> L-Cystathionine. Reaction R13363. No gene is listed for this step.
8. L-Cystathionine <=> L-Homocysteine. Reaction R01286. No gene is listed for this step.
9. L-Homocysteine <=> L-Methionine. 5-Methyltetrahydrofolate + L-Homocysteine <=> Tetrahydrofolate + L-Methionine (R00946, EC 2.1.1.13). Catalysed by 5-methyltetrahydrofolate--homocysteine methyltransferase: VAB18032_22930. Alternatively: 5-Methyltetrahydropteroyltri-L-glutamate + L-Homocysteine <=> Tetrahydropteroyltri-L-glutamate + L-Methionine (R04405, EC 2.1.1.14). Catalysed by 5-methyltetrahydropteroyltriglutamate--homocysteine methyltransferase: VAB18032_17165.

## Reaction sequence 52 (genes listed for only part of it)
1. L-Glutamate <=> L-Glutamyl-tRNA(Glu). tRNA(Glu) + L-Glutamate + ATP <=> L-Glutamyl-tRNA(Glu) + Diphosphate + AMP (R05578, EC 6.1.1.17). Catalysed by glutamyl-tRNA synthetase: gltX (VAB18032_27761).
2. L-Glutamyl-tRNA(Glu) <=> (S)-4-Amino-5-oxopentanoate. Reaction R04109 (hemA), as in step 1 of reaction sequence 10.
3. (S)-4-Amino-5-oxopentanoate <=> 5-Aminolevulinate. Reaction R02272 (VAB18032_05875, VAB18032_18755), as in step 2 of reaction sequence 10.
4. 5-Aminolevulinate <=> Porphobilinogen. Reaction R00036 (VAB18032_01755), as in step 3 of reaction sequence 10.
5. Porphobilinogen <=> Hydroxymethylbilane. Reaction R00084 (VAB18032_01765), as in step 4 of reaction sequence 10.
6. Hydroxymethylbilane <=> Uroporphyrinogen III. Reaction R03165 (VAB18032_00875, VAB18032_01760), as in step 5 of reaction sequence 10.
7. Uroporphyrinogen III <=> Coproporphyrinogen III. Reaction R03197 (hemE), as in step 6 of reaction sequence 10.
8. Coproporphyrinogen III <=> Protoporphyrinogen IX. Reaction R03220 or R06895. No gene is listed for this step.
9. Protoporphyrinogen IX <=> Protoporphyrin. Protoporphyrinogen IX + 3 Oxygen <=> Protoporphyrin + 3 Hydrogen peroxide (R03222, EC 1.3.3.4). Catalysed by protoporphyrinogen/coproporphyrinogen III oxidase: VAB18032_12735.
10. Protoporphyrin <=> Heme. Protoporphyrin + Fe2+ <=> Heme + 2 H+ (R00310, EC 4.98.1.1). Catalysed by protoporphyrin/coproporphyrin ferrochelatase: hemH.

## Reaction sequence 53 (genes listed for only part of it)
1. Catechol <=> 2-Hydroxymuconate semialdehyde. Reaction R00816. No gene is listed for this step.
2. 2-Hydroxymuconate semialdehyde <=> 2-Hydroxymuconate. 2-Hydroxymuconate semialdehyde + NAD+ + H2O <=> 2-Hydroxymuconate + NADH + H+ (R02762, EC 1.2.1.85). Catalysed by aminomuconate-semialdehyde/2-hydroxymuconate-6-semialdehyde dehydrogenase: VAB18032_17800, VAB18032_28761.
3. 2-Hydroxymuconate <=> gamma-Oxalocrotonate. Reaction R03966. No gene is listed for this step.
4. gamma-Oxalocrotonate <=> 2-Hydroxy-2,4-pentadienoate. gamma-Oxalocrotonate <=> 2-Hydroxy-2,4-pentadienoate + CO2 (R02602, EC 4.1.1.77). Catalysed by 2-oxo-3-hexenedioate decarboxylase: VAB18032_17780, VAB18032_28741.
  Alternative to steps 2-4: 2-Hydroxymuconate semialdehyde <=> 2-Hydroxy-2,4-pentadienoate. 2-Hydroxy-2,4-pentadienoate + Formate <=> 2-Hydroxymuconate semialdehyde + H2O (R02604, EC 3.7.1.9). Catalysed by 2-hydroxymuconate-semialdehyde hydrolase: VAB18032_17465.
5. 2-Hydroxy-2,4-pentadienoate <=> 4-Hydroxy-2-oxopentanoate. 2-Hydroxy-2,4-pentadienoate + H2O <=> 4-Hydroxy-2-oxopentanoate (R02601, EC 4.2.1.80). Catalysed by 2-keto-4-pentenoate hydratase: VAB18032_17795, VAB18032_28756.
6. 4-Hydroxy-2-oxopentanoate <=> Pyruvate + Acetaldehyde. Acetaldehyde + Pyruvate <=> 4-Hydroxy-2-oxopentanoate (R00750, EC 4.1.3.39). Catalysed by 4-hydroxy 2-oxovalerate aldolase: VAB18032_17785, VAB18032_28746.
7. Acetaldehyde <=> Acetyl-CoA. Acetaldehyde + CoA + NAD+ <=> Acetyl-CoA + NADH + H+ (R00228, EC 1.2.1.10). Catalysed by acetaldehyde dehydrogenase: VAB18032_17790, VAB18032_28751.
8. New starting compound: 4-Methylcatechol <=> 2-Hydroxy-5-methyl-cis,cis-muconic semialdehyde. Reaction R05295. No gene is listed for this step.
9. 2-Hydroxy-5-methyl-cis,cis-muconic semialdehyde <=> 2-Hydroxy-5-methyl-cis,cis-muconate. 2-Hydroxy-5-methyl-cis,cis-muconic semialdehyde + NAD+ + H2O <=> 2-Hydroxy-5-methyl-cis,cis-muconate + NADH + H+ (R05353, EC 1.2.1.85). Catalysed by aminomuconate-semialdehyde/2-hydroxymuconate-6-semialdehyde dehydrogenase: VAB18032_17800, VAB18032_28761.
10. 2-Hydroxy-5-methyl-cis,cis-muconate <=> 2-Oxo-5-methyl-cis-muconate. Reaction R05389. No gene is listed for this step.
11. 2-Oxo-5-methyl-cis-muconate <=> 2-Hydroxy-cis-hex-2,4-dienoate. 2-Oxo-5-methyl-cis-muconate <=> 2-Hydroxy-cis-hex-2,4-dienoate + CO2 (R05374, EC 4.1.1.77). Catalysed by 2-oxo-3-hexenedioate decarboxylase: VAB18032_17780, VAB18032_28741.
  Alternative to steps 9-11: 2-Hydroxy-5-methyl-cis,cis-muconic semialdehyde <=> 2-Hydroxy-cis-hex-2,4-dienoate. 2-Hydroxy-5-methyl-cis,cis-muconic semialdehyde + H2O <=> Formate + 2-Hydroxy-cis-hex-2,4-dienoate (R05865, EC 3.7.1.9). Catalysed by 2-hydroxymuconate-semialdehyde hydrolase: VAB18032_17465.
12. 2-Hydroxy-cis-hex-2,4-dienoate <=> 4-Hydroxy-2-oxohexanoic acid. Reaction R05864. No gene is listed for this step.
13. 4-Hydroxy-2-oxohexanoic acid <=> Pyruvate + Propanal. Reaction R05298. No gene is listed for this step.
14. Propanal <=> Propanoyl-CoA. Reaction R09097. No gene is listed for this step.

## Reaction sequence 54 (genes listed for only part of it)
1. L-Leucine <=> 4-Methyl-2-oxopentanoate. L-Leucine + 2-Oxoglutarate <=> 4-Methyl-2-oxopentanoate + L-Glutamate (R01090, EC 2.6.1.42). Catalysed by branched-chain amino acid aminotransferase: VAB18032_11230.
2. 4-Methyl-2-oxopentanoate + Enzyme N6-(lipoyl)lysine => [Dihydrolipoyllysine-residue (2-methylpropanoyl)transferase] S-(3-methylbutanoyl)dihydrolipoyllysine. 4-Methyl-2-oxopentanoate + Thiamin diphosphate <=> 3-Methyl-1-hydroxybutyl-ThPP + CO2 (R07601, EC 1.2.4.4). Catalysed by 2-oxoisovalerate dehydrogenase E1 component subunit alpha: VAB18032_05040, VAB18032_23705; 2-oxoisovalerate dehydrogenase E1 component subunit beta: VAB18032_05035, VAB18032_23700; 2-oxoisovalerate dehydrogenase E1 component: VAB18032_27721. Then: 3-Methyl-1-hydroxybutyl-ThPP + Enzyme N6-(lipoyl)lysine <=> [Dihydrolipoyllysine-residue (2-methylpropanoyl)transferase] S-(3-methylbutanoyl)dihydrolipoyllysine + Thiamin diphosphate (R07602, EC 1.2.4.4). Catalysed by 2-oxoisovalerate dehydrogenase E1 component subunit alpha: VAB18032_05040, VAB18032_23705; 2-oxoisovalerate dehydrogenase E1 component subunit beta: VAB18032_05035, VAB18032_23700; 2-oxoisovalerate dehydrogenase E1 component: VAB18032_27721.
3. [Dihydrolipoyllysine-residue (2-methylpropanoyl)transferase] S-(3-methylbutanoyl)dihydrolipoyllysine <=> 3-Methylbutanoyl-CoA + Enzyme N6-(dihydrolipoyl)lysine. 3-Methylbutanoyl-CoA + Enzyme N6-(dihydrolipoyl)lysine <=> CoA + [Dihydrolipoyllysine-residue (2-methylpropanoyl)transferase] S-(3-methylbutanoyl)dihydrolipoyllysine (R04097, EC 2.3.1.168). Catalysed by 2-oxoisovalerate dehydrogenase E2 component (dihydrolipoyl transacylase): VAB18032_05030, VAB18032_23695.
4. Enzyme N6-(dihydrolipoyl)lysine <=> Enzyme N6-(lipoyl)lysine. Reaction R07618 (VAB18032_27391), as in step 6 of reaction sequence 1.
5. From the product of step 3: 3-Methylbutanoyl-CoA <=> 3-Methylcrotonyl-CoA. 3-Methylbutanoyl-CoA + FAD <=> 3-Methylcrotonyl-CoA + FADH2 (R04095, EC 1.3.8.7). Catalysed by acyl-CoA dehydrogenase: VAB18032_12950, VAB18032_17675, VAB18032_17750, VAB18032_24965.
6. 3-Methylcrotonyl-CoA <=> 3-Methylglutaconyl-CoA. Reaction R04138. No gene is listed for this step.
7. 3-Methylglutaconyl-CoA <=> (S)-3-Hydroxy-3-methylglutaryl-CoA. (S)-3-Hydroxy-3-methylglutaryl-CoA <=> 3-Methylglutaconyl-CoA + H2O (R02085, EC 4.2.1.18). Catalysed by methylglutaconyl-CoA hydratase: VAB18032_28386.

Name of this pathway: Metabolic pathways - Micromonospora maris
KEGG pathway vma01100
